Reactions with no subsystem in Firmicutes bacterium CAG:124 (metagenomic species pangenome msp_0205) (part 3 of 3)
Subsystem of Gut microbiome atlas model msp_0205, a genome-scale metabolic model of Firmicutes bacterium CAG:124 (metagenomic species pangenome msp_0205). It holds 477 reactions.

317. glutathione:NAD+ oxidoreductase (rxn00070), EC 1.8.1.7
   NADH + H+ + Oxidized glutathione → NAD + 2 GSH  (cytosol)

318. Aminoacyl-tRNA aminoacylhydrolase (rxn06624), EC 3.1.1.29
   H2O + N-Substituted aminoacyl-tRNA → H+ + tRNA + N-Substituted amino acid  (cytosol)

319. 2'-Deoxyribonucleoside diphosphate:oxidized-thioredoxin (rxn06641), EC 1.17.4.1
   trdrd + Ribonucleoside diphosphate → H2O + 2'-Deoxyribonucleoside diphosphate + trdox  (cytosol)

320. 2'-Deoxyribonucleoside triphosphate:oxydized-thioredoxin (rxn06648), EC 1.17.4.2
   Ribonucleoside triphosphate + trdrd → H2O + 2'-Deoxyribonucleoside triphosphate + trdox  (cytosol)

321. Digalactosyl-diacylglycerol galactohydrolase (rxn06701), EC 3.2.1.22
   H2O + DGDG → Galactose + MGDG  (cytosol)

322. Biotin:apo-[acetyl-CoA:carbondioxide ligase (ADP-forming)] ligase (rxn06726), EC 6.3.4.15
   ATP + H+ + BIOT + Apo-[acetyl-CoA carboxylase] → PPi + AMP + Holo-[acetyl-CoA carboxylase]  (cytosol)

323. rxn06760, EC 3.2.1.18
   H2O + GD1a → Neu5Ac + GM1  (cytosol)

324. D-Galactosyl-N-acetyl-D-galactosaminyl-(N-acetylneuraminyl)-D- (rxn06751), EC 3.2.1.23
   H2O + GM1 → Galactose + GM2  (cytosol)

325. rxn06752, EC 3.2.1.18
   H2O + GM2 → Neu5Ac + GA2  (cytosol)

326. Cyanoglycoside glucohydrolase (rxn06823), EC 3.2.1.21
   H2O + Cyanoglycoside → D-Glucose + Cyanohydrin  (cytosol)

327. rxn06889, EC 1.1.1.1
   cis-3-Chloro-2-propene-1-ol → 2 H+ + cis-3-Chloroallyl aldehyde  (cytosol)

328. rubredoxin:superoxide oxidoreductase (rxn06958), EC 1.15.1.2
   2 H+ + O2- + Reduced rubredoxin ⇌ H2O2 + Oxidized rubredoxin  (cytosol)

329. rxn07056, EC 3.5.1.1, 3.5.1.2, 3.5.1.3, 3.5.1.4, 3.5.1.5, 3.5.1.6, 3.5.1.12, 3.5.1.19, 3.5.1.20, 3.5.1.29, 3.5.1.30, 3.5.1.35, 3.5.1.38, 3.5.1.42, 3.5.1.43, 3.5.1.44
   H2O + Amide → NH3 + Carboxylic acid  (cytosol)

330. rxn07059, EC 3.5.3.5, 3.5.3.6, 3.5.3.9, 3.5.3.12, 3.5.3.13
   NH3 + Amide → H2O + H+ + Amidines  (cytosol)

331. alpha-D-glucuronate:N-acetyl-beta-D-galactosaminyl-(1->4)-beta-D- (rxn07241), EC 2.4.1.226
   UDPglucuronate + N-Acetyl-beta-D-galactosaminyl-(1->4)-beta-D- glucuronosylproteoglycan ⇌ UDP + beta-D-Glucuronosyl-(1->3)-N-acetyl-beta-D-galactosaminyl-(1->4)- beta-D-glucuronosylproteoglycan  (cytosol)

332. NADH:quinone oxidoreductase (rxn07251), EC 1.6.5.2
   NADH + H+ + Chinone → NAD + Quinol  (cytosol)

333. 3-oxoacyl-[acyl-carrier-protein] reductase (n-C12:1) (rxn07987), EC 1.1.1.100
   NADPH + H+ + 3-oxo-cis-dodec-5-enoyl-[acyl-carrier protein] → NADP + (R)-3-hydroxy-cis-dodec-5-enoyl-[acyl-carrier protein]  (cytosol)

334. 3-oxoacyl-[acyl-carrier-protein] reductase (n-C14:1) (rxn07989), EC 1.1.1.100
   NADPH + H+ + 3-oxo-cis-myristol-7-eoyl-[acyl-carrier protein] → NADP + (R)-3-hydroxy-cis-myristol-7-eoyl-[acyl-carrier protein]  (cytosol)

335. 3-oxoacyl-[acyl-carrier-protein] reductase (n-C16:1) (rxn07991), EC 1.1.1.100
   NADPH + H+ + 3-oxo-cis-palm-9-eoyl-[acyl-carrier protein] → NADP + (R)-3-hydroxy-cis-palm-9-eoyl-[acyl-carrier protein]  (cytosol)

336. 3-oxoacyl-[acyl-carrier-protein] reductase (n-C18:0) (rxn07992), EC 1.1.1.100
   NADPH + H+ + 3-Oxooctadecanoyl-[acyl-carrier protein] → NADP + R-3-Hydroxyoctadecanoyl-acyl-carrierprotein-  (cytosol)

337. 3-oxoacyl-[acyl-carrier-protein] reductase (n-C18:1) (rxn07993), EC 1.1.1.100
   NADPH + H+ + 3-oxo-cis-vacc-11-enoyl-[acyl-carrier protein] → NADP + (R)-3-hydroxy-cis-vacc-11-enoyl-[acyl-carrier protein]  (cytosol)

338. 3-oxoacyl-[acyl-carrier-protein] reductase (n-C4:0) (rxn07994), EC 1.1.1.100
   NADPH + H+ + Acetoacetyl-ACP → NADP + (R)-3-Hydroxyacyl-[acyl-carrier protein]  (cytosol)

339. Arbutin 6-phosphate glucohydrolase (rxn08025), EC 3.2.1.86
   H2O + Arbutin-6P → D-glucose-6-phosphate + Quinol  (cytosol)

340. diacylglycerol kinase (n-C12:0) (rxn08294), EC 2.7.1.107
   ATP + 1,2-Diacyl-sn-glycerol didodecanoyl → ADP + 1,2-didodecanoyl-sn-glycerol 3-phosphate  (cytosol)

341. diacylglycerol kinase (n-C14:0) (rxn08295), EC 2.7.1.107
   ATP + 1,2-Diacyl-sn-glycerol ditetradecanoyl → ADP + 1,2-ditetradecanoyl-sn-glycerol 3-phosphate  (cytosol)

342. diacylglycerol kinase (n-C14:1) (rxn08296), EC 2.7.1.107
   ATP + 1,2-Diacyl-sn-glycerol ditetradec-7-enoyl → ADP + 1,2-ditetradec-7-enoyl-sn-glycerol 3-phosphate  (cytosol)

343. diacylglycerol kinase (n-C16:0) (rxn08297), EC 2.7.1.107
   ATP + 1,2-Diacyl-sn-glycerol dihexadecanoyl → ADP + 1,2-dihexadecanoyl-sn-glycerol 3-phosphate  (cytosol)

344. diacylglycerol kinase (n-C16:1) (rxn08298), EC 2.7.1.107
   ATP + 1,2-Diacyl-sn-glycerol dihexadec-9-enoyl → ADP + 1,2-dihexadec-9-enoyl-sn-glycerol 3-phosphate  (cytosol)

345. diacylglycerol kinase (n-C18:0) (rxn08299), EC 2.7.1.107
   ATP + 1,2-Diacyl-sn-glycerol dioctadecanoyl → ADP + 1,2-dioctadecanoyl-sn-glycerol 3-phosphate  (cytosol)

346. diacylglycerol kinase (n-C18:1) (rxn08300), EC 2.7.1.107
   ATP + 1,2-Diacyl-sn-glycerol dioctadec-11-enoyl → ADP + 1,2-dioctadec-11-enoyl-sn-glycerol 3-phosphate  (cytosol)

347. enoyl-[acyl-carrier-protein] reductase (NADH) (n-C12:1) (rxn08386), EC 1.3.1.9
   NADH + H+ + trans-3-cis-5-dodecenoyl-[acyl-carrier protein] → NAD + cis-dodec-5-enoyl-[acyl-carrier protein]  (cytosol)

348. enoyl-[acyl-carrier-protein] reductase (NADH) (n-C14:1) (rxn08390), EC 1.3.1.9
   NADH + H+ + trans-3-cis-7-myristoleoyl-[acyl-carrier protein] → NAD + Tetradecenoyl-ACP  (cytosol)

349. fatty-acyl-ACP hydrolase (rxn08435), EC 3.1.2.14
   H2O + Tetradecenoyl-ACP → H+ + ACP + tetradecenoate  (cytosol)

350. enoyl-[acyl-carrier-protein] reductase (NADH) (n-C16:1) (rxn08394), EC 1.3.1.9
   NADH + H+ + trans-3-cis-9-palmitoleoyl-[acyl-carrier protein] → NAD + Hexadecenoyl-ACP  (cytosol)

351. fatty-acyl-ACP hydrolase (rxn08437), EC 3.1.2.14
   H2O + Hexadecenoyl-ACP → H+ + ACP + hexadecenoate  (cytosol)

352. enoyl-[acyl-carrier-protein] reductase (NADH) (n-C18:0) (rxn08396), EC 1.3.1.9
   NADH + H+ + trans-octadec-2-enoyl-[acyl-carrier protein] → NAD + Octadecanoyl-ACP  (cytosol)

353. enoyl-[acyl-carrier-protein] reductase (NADH) (n-C18:1) (rxn08398), EC 1.3.1.9
   NADH + H+ + trans-3-cis-11-vacceoyl-[acyl-carrier protein] → NAD + Octadecenoyl-ACP  (cytosol)

354. fatty-acyl-ACP hydrolase (rxn09455), EC 3.1.2.14
   H2O + Octadecenoyl-ACP → H+ + ACP + octadecenoate  (cytosol)

355. 3-hydroxyacyl-CoA dehydratase (3-hydroxyoctadecanoyl-CoA) (rxn08413), EC 4.2.1.17
   H2O + (2E)-Octadecenoyl-CoA → (S)-3-Hydroxyoctadecanoyl-CoA  (cytosol)

356. fatty-acid-CoA ligase (decanoate transport via vectoral Co-A coupling) (rxn08448), EC 6.2.1.3
   ATP + CoA + H+ + Decanoate → PPi + AMP + Decanoyl-CoA  (cytosol)

357. fatty-acid-CoA ligase (hexanoate transport via vectoral Co-A coupling) (rxn08456), EC 6.2.1.3
   ATP + CoA + H+ + Hexanoate → PPi + AMP + Hexanoyl-CoA  (cytosol)

358. fatty-acid-CoA ligase (octanoate transport via vectoral Co-A coupling) (rxn08457), EC 6.2.1.3
   ATP + CoA + H+ + octanoate → PPi + AMP + Octanoyl-CoA  (cytosol)

359. Glycerophosphodiester phosphodiesterase (Glycerophosphoserine) (rxn08668), EC 3.1.4.46
   H2O + Glycerophosphoserine → L-Serine + Glycerol-3-phosphate  (cytosol)

360. Lysophospholipase L1 (2-acylglycerophosphoethanolamine, n-C12:0) (periplasm) (rxn08803), EC 3.1.1.5
   H2O + 1-Acyl-sn-glycero-3-phosphoethanolamine dodecanoyl → H+ + Glycerophosphoethanolamine + ddca  (cytosol)

361. Lysophospholipase L1 (2-acylglycerophosphoethanolamine, n-C14:0) (periplasm) (rxn08804), EC 3.1.1.5
   H2O + 1-Acyl-sn-glycero-3-phosphoethanolamine tetradecanoyl → H+ + Glycerophosphoethanolamine + Myristic acid  (cytosol)

362. Lysophospholipase L1 (2-acylglycerophosphoethanolamine, n-C14:1) (periplasm) (rxn08805), EC 3.1.1.5
   H2O + 1-Acyl-sn-glycero-3-phosphoethanolamine tetradec-7-enoyl → H+ + Glycerophosphoethanolamine + tetradecenoate  (cytosol)

363. Lysophospholipase L1 (2-acylglycerophosphoethanolamine, n-C16:0) (periplasm) (rxn08806), EC 3.1.1.5
   H2O + 1-Acyl-sn-glycero-3-phosphoethanolamine hexadecanoyl → H+ + Palmitate + Glycerophosphoethanolamine  (cytosol)

364. Lysophospholipase L1 (2-acylglycerophosphoethanolamine, n-C16:1) (periplasm) (rxn08807), EC 3.1.1.5
   H2O + 1-Acyl-sn-glycero-3-phosphoethanolamine hexadec-9-enoyl → H+ + Glycerophosphoethanolamine + hexadecenoate  (cytosol)

365. Lysophospholipase L1 (2-acylglycerophosphoethanolamine, n-C18:0) (periplasm) (rxn08808), EC 3.1.1.5
   H2O + H+ + L-2-Lysophosphatidylethanolamine → Glycerophosphoethanolamine + ocdca  (cytosol)

366. Lysophospholipase L1 (2-acylglycerophosphoethanolamine, n-C18:1) (periplasm) (rxn08809), EC 3.1.1.5
   H2O + L-2-Lysophosphatidylethanolamine → H+ + Glycerophosphoethanolamine + octadecenoate  (cytosol)

367. Lysophospholipase L1 (2-acylglycerophosphoglycerol, n-C12:0) (periplasm) (rxn08810), EC 3.1.1.5
   H2O + 1-Acyl-sn-glycero-3-phosphoglycerol dodecanoyl → H+ + ddca + Glycerophosphoglycerol  (cytosol)

368. Glycerophosphodiester phosphodiesterase (Glycerophosphoglycerol) (rxn08669), EC 3.1.4.46
   H2O + Glycerophosphoglycerol → Glycerol-3-phosphate + Glycerol  (cytosol)

369. Lysophospholipase L1 (2-acylglycerophosphoglycerol, n-C14:0) (periplasm) (rxn08811), EC 3.1.1.5
   H2O + 1-Acyl-sn-glycero-3-phosphoglycerol tetradecanoyl → H+ + Glycerophosphoglycerol + Myristic acid  (cytosol)

370. Lysophospholipase L1 (2-acylglycerophosphoglycerol, n-C14:1) (periplasm) (rxn08812), EC 3.1.1.5
   H2O + 1-Acyl-sn-glycero-3-phosphoglycerol tetradec-7-enoyl → H+ + Glycerophosphoglycerol + tetradecenoate  (cytosol)

371. Lysophospholipase L1 (2-acylglycerophosphoglycerol, n-C16:0) (periplasm) (rxn08813), EC 3.1.1.5
   H2O + 1-Acyl-sn-glycero-3-phosphoglycerol hexadecanoyl → H+ + Palmitate + Glycerophosphoglycerol  (cytosol)

372. Lysophospholipase L1 (2-acylglycerophosphoglycerol, n-C16:1) (periplasm) (rxn08814), EC 3.1.1.5
   H2O + 1-Acyl-sn-glycero-3-phosphoglycerol hexadec-9-enoyl → H+ + Glycerophosphoglycerol + hexadecenoate  (cytosol)

373. Lysophospholipase L1 (2-acylglycerophosphoglycerol, n-C18:0) (periplasm) (rxn08815), EC 3.1.1.5
   H2O + 1-Acyl-sn-glycero-3-phosphoglycerol octadecanoyl → H+ + ocdca + Glycerophosphoglycerol  (cytosol)

374. Lysophospholipase L1 (2-acylglycerophosphoglycerol, n-C18:1) (periplasm) (rxn08816), EC 3.1.1.5
   H2O + 1-Acyl-sn-glycero-3-phosphoglycerol octadec-11-enoyl → H+ + Glycerophosphoglycerol + octadecenoate  (cytosol)

375. Lysophospholipase L2 (2-acylglycerophosphotidate, n-C12:0) (rxn08817), EC 3.1.1.5
   H2O + 2-dodecanoyl-sn-glycerol 3-phosphate → H+ + Glycerol-3-phosphate + ddca  (cytosol)

376. Lysophospholipase L2 (2-acylglycerophosphotidate, n-C14:0) (rxn08818), EC 3.1.1.5
   H2O + 2-tetradecanoyl-sn-glycerol 3-phosphate → H+ + Glycerol-3-phosphate + Myristic acid  (cytosol)

377. Lysophospholipase L2 (2-acylglycerophosphotidate, n-C14:1) (rxn08819), EC 3.1.1.5
   H2O + 2-tetradec-7-enoyl-sn-glycerol 3-phosphate → H+ + Glycerol-3-phosphate + tetradecenoate  (cytosol)

378. Lysophospholipase L2 (2-acylglycerophosphotidate, n-C16:0) (rxn08820), EC 3.1.1.5
   H2O + 2-hexadecanoyl-sn-glycerol 3-phosphate → H+ + Glycerol-3-phosphate + Palmitate  (cytosol)

379. Lysophospholipase L2 (2-acylglycerophosphotidate, n-C16:1) (rxn08821), EC 3.1.1.5
   H2O + 2-hexadec-9-enoyl-sn-glycerol 3-phosphate → H+ + Glycerol-3-phosphate + hexadecenoate  (cytosol)

380. Lysophospholipase L2 (2-acylglycerophosphotidate, n-C18:0) (rxn08822), EC 3.1.1.5
   H2O + 2-octadecanoyl-sn-glycerol 3-phosphate → H+ + Glycerol-3-phosphate + ocdca  (cytosol)

381. Lysophospholipase L2 (2-acylglycerophosphotidate, n-C18:1) (rxn08823), EC 3.1.1.5
   H2O + 2-octadec-11-enoyl-sn-glycerol 3-phosphate → H+ + Glycerol-3-phosphate + octadecenoate  (cytosol)

382. Lysophospholipase L2 (2-acylglycerophosphoethanolamine, n-C12:0) (rxn08838), EC 3.1.1.5
   H2O + 2-Acyl-sn-glycero-3-phosphoethanolamine dodecanoyl → H+ + Glycerophosphoethanolamine + ddca  (cytosol)

383. Lysophospholipase L2 (2-acylglycerophosphoethanolamine, n-C14:0) (rxn08839), EC 3.1.1.5
   H2O + 2-Acyl-sn-glycero-3-phosphoethanolamine tetradecanoyl → H+ + Glycerophosphoethanolamine + Myristic acid  (cytosol)

384. Lysophospholipase L2 (2-acylglycerophosphoethanolamine, n-C14:1) (rxn08840), EC 3.1.1.5
   H2O + 2-Acyl-sn-glycero-3-phosphoethanolamine tetradec-7-enoyl → H+ + Glycerophosphoethanolamine + tetradecenoate  (cytosol)

385. Lysophospholipase L2 (2-acylglycerophosphoethanolamine, n-C16:0) (rxn08841), EC 3.1.1.5
   H2O + 2-Acyl-sn-glycero-3-phosphoethanolamine (n-C16:0) → H+ + Palmitate + Glycerophosphoethanolamine  (cytosol)

386. Lysophospholipase L2 (2-acylglycerophosphoethanolamine, n-C16:1) (rxn08842), EC 3.1.1.5
   H2O + 2-Acyl-sn-glycero-3-phosphoethanolamine hexadec-9-enoyl → H+ + Glycerophosphoethanolamine + hexadecenoate  (cytosol)

387. Lysophospholipase L2 (2-acylglycerophosphoethanolamine, n-C18:0) (rxn08843), EC 3.1.1.5
   H2O + 2-Acyl-sn-glycero-3-phosphoethanolamine (n-C18:0) → H+ + Glycerophosphoethanolamine + ocdca  (cytosol)

388. Lysophospholipase L2 (2-acylglycerophosphoethanolamine, n-C18:1) (rxn08844), EC 3.1.1.5
   H2O + 2-Acyl-sn-glycero-3-phosphoethanolamine octadec-11-enoyl → H+ + Glycerophosphoethanolamine + octadecenoate  (cytosol)

389. Lysophospholipase L2 (2-acylglycerophosphoglycerol, n-C12:0) (rxn08845), EC 3.1.1.5
   H2O + 2-Acyl-sn-glycero-3-phosphoglycerol dodecanoyl → H+ + ddca + Glycerophosphoglycerol  (cytosol)

390. Lysophospholipase L2 (2-acylglycerophosphoglycerol, n-C14:0) (rxn08846), EC 3.1.1.5
   H2O + 2-Acyl-sn-glycero-3-phosphoglycerol tetradecanoyl → H+ + Glycerophosphoglycerol + Myristic acid  (cytosol)

391. Lysophospholipase L2 (2-acylglycerophosphoglycerol, n-C14:1) (rxn08847), EC 3.1.1.5
   H2O + 2-Acyl-sn-glycero-3-phosphoglycerol tetradec-7-enoyl → H+ + Glycerophosphoglycerol + tetradecenoate  (cytosol)

392. Lysophospholipase L2 (2-acylglycerophosphoglycerol, n-C16:0) (rxn08848), EC 3.1.1.5
   H2O + 2-Acyl-sn-glycero-3-phosphoglycerol hexadecanoyl → H+ + Palmitate + Glycerophosphoglycerol  (cytosol)

393. Lysophospholipase L2 (2-acylglycerophosphoglycerol, n-C16:1) (rxn08849), EC 3.1.1.5
   H2O + 2-Acyl-sn-glycero-3-phosphoglycerol hexadec-9-enoyl → H+ + Glycerophosphoglycerol + hexadecenoate  (cytosol)

394. Lysophospholipase L2 (2-acylglycerophosphoglycerol, n-C18:0) (rxn08850), EC 3.1.1.5
   H2O + 2-Acyl-sn-glycero-3-phosphoglycerol octadecanoyl → H+ + ocdca + Glycerophosphoglycerol  (cytosol)

395. Lysophospholipase L2 (2-acylglycerophosphoglycerol, n-C18:1) (rxn08851), EC 3.1.1.5
   H2O + 2-Acyl-sn-glycero-3-phosphoglycerol octadec-11-enoyl → H+ + Glycerophosphoglycerol + octadecenoate  (cytosol)

396. Lysyl-tRNA synthetase (rxn08857), EC 6.1.1.6
   ATP + L-Lysine + H+ + tRNA(Lys) → PPi + AMP + L-Lysine-tRNA (Lys)  (cytosol)

397. murein L,D-carboxypeptidase (murein5px4p) (periplasm) (rxn08926), EC 3.4.17.13
   H2O + two disacharide linked murein units, pentapeptide crosslinked tetrapeptide (A2pm->D-ala) (middle of chain) ⇌ Ala-Ala + two disacharide linked murein units, tripeptide crosslinked tetrapeptide (A2pm->D-ala) (middle of chain)  (cytosol)

398. murein L,D-carboxypeptidase (murein5p5p) (periplasm) (rxn08928), EC 3.4.17.13
   H2O + two linked disacharide pentapeptide murein units (uncrosslinked, middle of chain) ⇌ Ala-Ala + two linked disacharide pentapeptide and tripeptide murein units (uncrosslinked, middle of chain)  (cytosol)

399. murein L,D-carboxypeptidase (murein5px3p) (periplasm) (rxn08930), EC 3.4.17.13
   H2O + two disacharide linked murein units, pentapeptide corsslinked tripeptide (A2pm->A2pm) (middle of chain) ⇌ Ala-Ala + two disacharide linked murein units, tripeptide crosslinked tripeptide (A2pm->A2pm) (middle of chain)  (cytosol)

400. 5'-nucleotidase (dIMP) (rxn09010), EC 3.1.3.5
   H2O + dIMP → Phosphate + H+ + Deoxyinosine  (cytosol)

401. nucleoside-triphosphatase (dITP) (rxn09011), EC 3.6.1.15
   H2O + dITP → Phosphate + H+ + dIDP  (cytosol)

402. nucleoside-triphosphatase (XTP) (rxn09012), EC 3.6.1.15
   H2O + XTP → Phosphate + H+ + XDP  (cytosol)

403. Nucleoside triphosphate tripolyhydrolase (rxn09016), EC 3.1.5.1
   H2O + GTP → H+ + Guanosine + Triphosphate  (cytosol)

404. phosphoadenylyl-sulfate reductase (glutaredoxin) (rxn09069), EC 1.8.4.8
   3-phosphoadenylylsulfate + glutaredoxin (reduced) → Adenosine 3-5-bisphosphate + Sulfite + glutaredoxin (oxidized)  (cytosol)

405. Adenosine 3',5'-bisphosphate 3'(2')-phosphohydrolase (rxn00137), EC 3.1.3.7
   H2O + Adenosine 3-5-bisphosphate → Phosphate + AMP + H+  (cytosol)

406. polyphosphate kinase (rxn09176), EC 2.7.4.1
   ATP + Phosphate + H+ ⇌ ADP + PPi  (cytosol)

407. UDP-N-acetyl-D-glucosamine pyrophosphohydrolase (periplasm) (rxn09341), EC 3.6.1.45
   H2O + UDP-N-acetylglucosamine → UMP + N-Acetyl-D-glucosamine1-phosphate  (cytosol)

408. N-acetyl-D-glucosamine 1-phosphatase (periplasm) (rxn08038), EC 3.1.3.10
   H2O + N-Acetyl-D-glucosamine1-phosphate → Phosphate + H+ + N-Acetyl-D-glucosamine  (cytosol)

409. UDPgalactose pyrophosphohydrolase (rxn09348), EC 3.6.1.45
   H2O + UDP-galactose → UMP + D-Galactose 1-phosphate  (cytosol)

410. D-galactose 1-phosphatase (rxn08571), EC 3.1.3.10
   H2O + D-Galactose 1-phosphate → Phosphate + H+ + Galactose  (cytosol)

411. UDP-D-glucuronate pyrophosphohydrolase (periplasm) (rxn09355), EC 3.6.1.45
   H2O + UDPglucuronate → UMP + D-Glucuronate 1-phosphate  (cytosol)

412. L-sorbitol dehydrogenase (L-sorbose-producing) (rxn09395), EC 1.1.1.14
   NADH + H+ + L-Sorbose → NAD + D-Gulitol  (cytosol)

413. 1,4-alpha-glucan branching enzyme (rxn09399), EC 2.4.1.18
   Amylose ⇌ Glycogen  (cytosol)

414. cpd00155 phosphorylase (rxn05740), EC 2.4.1.1
   Phosphate + H+ + Glycogen ⇌ Glucose-1-phosphate + glycogen(n-1)  (cytosol)

415. glycogen phosphorylase (rxn10363), EC 2.4.1.1
   Phosphate + H+ + branching glycogen ⇌ Glucose-1-phosphate + glycogen(n-1)branch  (cytosol)

416. glycogen synthase (ADPGlc) (rxn08615), EC 2.4.1.21
   ADPglucose + glycogen(n-1) ⇌ ADP + Glycogen  (cytosol)

417. 1,4-alpha-glucan branching enzyme (glycogen -> bglycogen) (rxn08605), EC 2.4.1.18
   Glycogen ⇌ branching glycogen  (cytosol)

418. glycogen synthase (UDPGlc) (rxn09398), EC 2.4.1.11
   UDP-glucose + glycogen(n-1) ⇌ UDP + Glycogen  (cytosol)

419. fatty-acid--CoA ligase (n-C26:0), peroxisomal (rxn09445), EC 6.2.1.3
   ATP + CoA + H+ + hexacosanoate → PPi + AMP + Hexacosanoyl-CoA  (cytosol)

420. fatty-acid--CoA ligase (n-C24:0), peroxisomal (rxn09446), EC 6.2.1.3
   ATP + CoA + H+ + tetracosanoate → PPi + AMP + Lignoceroyl-CoA  (cytosol)

421. fatty-acyl-ACP hydrolase (rxn09454), EC 3.1.2.14
   H2O + Octadecynoyl-ACP → H+ + ACP + octadecynoate  (cytosol)

422. fatty-acid--CoA ligase (octadecynoate) (rxn09447), EC 6.2.1.3
   ATP + CoA + H+ + octadecynoate → PPi + AMP + Octadecynoyl-CoA  (cytosol)

423. 3-hydroxyacyl-CoA dehydratase (3-hydroxyhexacosyl-CoA), peroxisomal (rxn09473), EC 4.2.1.17
   H2O + trans-Hexacos-2-enoyl-CoA ⇌ (S)-3-Hydroxyhexacosyl-CoA  (cytosol)

424. nucleoside-triphosphatase (dGTP) (rxn09516), EC 3.6.1.15
   H2O + dGTP → Phosphate + H+ + dGDP  (cytosol)

425. mevalonate kinase (gtp) (rxn09615), EC 2.7.1.36
   GTP + Mevalonic acid → GDP + 5-phosphomevalonate  (cytosol)

426. 4-amino-5-hydroxymethyl-2-methylpyrimidine synthetase (rxn09633)
   AIR → Phosphate + Glycolaldehyde + Toxopyrimidine  (cytosol)

427. dihydroxy-acid dehydratase (2,3-dihydroxy-3-methylpentanoate) (rxn09889), EC 4.2.1.9
   2,3-Dihydroxy-3-methylvalerate → H2O + (R)-2-Oxo-3-methylpentanoate  (cytosol)

428. alpha-amylase (rxn09952), EC 3.2.1.1
   Starch ⇌ Dextrin  (cytosol)

429. alpha-N-arabinofuranosidase (rxn09988), EC 3.2.1.55
   2 H2O + Arabinan ⇌ 3 L-Arabinose  (cytosol)

430. Salicin 6-phosphate glucohydrolase (rxn09992), EC 3.2.1.86
   H2O + Salicin-6P → D-glucose-6-phosphate + Saligenin  (cytosol)

431. xylan 1,4-beta-xylosidase (rxn09995), EC 3.2.1.37
   H2O + 1,4-beta-D-Xylan ⇌ Xylose  (cytosol)

432. fatty-acid--CoA ligase (Iso-C16:1) (rxn10019), EC 6.2.1.3
   ATP + CoA + Fatty acid (Iso-C16:1) → PPi + AMP + Iso-C16:1 CoA  (cytosol)

433. fatty-acid--CoA ligase (anteiso-C17:1) (rxn10020), EC 6.2.1.3
   ATP + CoA + Fatty acid (Anteiso-C17:1) → PPi + AMP + Anteiso-C17:1 CoA  (cytosol)

434. fatty-acid--CoA ligase (Iso-C17:1) (rxn10021), EC 6.2.1.3
   ATP + CoA + Fatty acid (Iso-C17:1) → PPi + AMP + Iso-C17:1 CoA  (cytosol)

435. dCMP deaminase (CMP) (rxn10054), EC 3.5.4.12
   H2O + CMP + H+ → NH3 + UMP  (cytosol)

436. NAD kinase (GTP) (rxn10056), EC 2.7.1.23
   NAD + GTP → NADP + GDP  (cytosol)

437. NAD kinase (dGTP) (rxn10058), EC 2.7.1.23
   NAD + dGTP → NADP + dGDP  (cytosol)

438. NAD kinase (dTTP) (rxn10060), EC 2.7.1.23
   NAD + TTP → NADP + dTDP  (cytosol)

439. CDP-glycerol:poly(glycerophosphate) glycerophosphotransferase (rxn10192), EC 2.7.8.12
   45 CDPglycerol + N-Acetyl-beta-D-mannosaminyl-1,4-N-acetyl-D- glucosaminyldiphosphoundecaprenol → 45 CMP + Prenol-45n teichoic acid  (cytosol)

440. Teichoic acid (unsubstituted) export (rxn10194), EC 3.6.3.40
   Prenol-45n teichoic acid + Peptidoglycan polymer (n-1 subunits) → Undecaprenylphosphate + glycerol teichoic acid (n=45), linked, unsubstituted  (cytosol)

441. isoheptadecanoyl-Diacylglycerol kinase (rxn10253), EC 2.7.1.107
   ATP + 1,2-Diisoheptadecanoyl-sn-glycerol → ADP + 1,2-diisoheptadecanoyl-sn-glycerol 3-phosphate  (cytosol)

442. anteisoheptadecanoyl-Diacylglycerol kinase (rxn10254), EC 2.7.1.107
   ATP + 1,2-Dianteisoheptadecanoyl-sn-glycerol → ADP + 1,2-dianteisoheptadecanoyl-sn-glycerol 3-phosphate  (cytosol)

443. isotetradecanoyl-Diacylglycerol kinase (rxn10255), EC 2.7.1.107
   ATP + 1,2-Diisotetradecanoyl-sn-glycerol → ADP + 1,2-diisotetradecanoyl-sn-glycerol 3-phosphate  (cytosol)

444. isopentadecanoyl-Diacylglycerol kinase (rxn10256), EC 2.7.1.107
   ATP + 1,2-Diisopentadecanoyl-sn-glycerol → ADP + 1,2-diisopentadecanoyl-sn-glycerol 3-phosphate  (cytosol)

445. anteisopentadecanoyl-Diacylglycerol kinase (rxn10257), EC 2.7.1.107
   ATP + 1,2-Dianteisopentadecanoyl-sn-glycerol → ADP + 1,2-dianteisopentadecanoyl-sn-glycerol 3-phosphate  (cytosol)

446. isohexadecanoyl-Diacylglycerol kinase (rxn10258), EC 2.7.1.107
   ATP + 1,2-Diisohexadecanoyl-sn-glycerol → ADP + 1,2-diisohexadecanoyl-sn-glycerol 3-phosphate  (cytosol)

447. palmitoyl-lipoteichoic acid synthesis (n=24), linked, unsubstituted (rxn10289), EC 2.7.8.12
   24 CDPglycerol + Diglucosyl-1,2 dipalmitoylglycerol → 24 CMP + Palmitoyllipoteichoic acid (n=24), linked, unsubstituted  (cytosol)

448. myristoyl-lipoteichoic acid synthesis (n=24), linked, unsubstituted (rxn10290), EC 2.7.8.12
   24 CDPglycerol + Diglucosyl-1,2 dimyristoylglycerol → 24 CMP + Myristoyllipoteichoic acid (n=24), linked, unsubstituted  (cytosol)

449. stearoyl-lipoteichoic acid synthesis (n=24), linked, unsubstituted (rxn10291), EC 2.7.8.12
   24 CDPglycerol + Diglucosyl-1,2 distearoylglycerol → 24 CMP + Stearoyllipoteichoic acid (n=24), linked, unsubstituted  (cytosol)

450. isoheptadecanoyl-lipoteichoic acid synthesis (n=24), linked, unsubstituted (rxn10292), EC 2.7.8.12
   24 CDPglycerol + Diglucosyl-1,2 diisoheptadecanoylglycerol → 24 CMP + Isoheptadecanoyllipoteichoic acid (n=24), linked, unsubstituted  (cytosol)

451. anteisoheptadecanoyl-lipoteichoic acid synthesis (n=24), linked, unsubstituted (rxn10293), EC 2.7.8.12
   24 CDPglycerol + Diglucosyl-1,2 dianteisoheptadecanoylglycerol → 24 CMP + Anteisoheptadecanoyllipoteichoic acid (n=24), linked, unsubstituted  (cytosol)

452. isotetradecanoyl-lipoteichoic acid synthesis (n=24), linked, unsubstituted (rxn10294), EC 2.7.8.12
   24 CDPglycerol + Diglucosyl-1,2 diisotetradecanoylglycerol → 24 CMP + Isotetradecanoyllipoteichoic acid (n=24), linked, unsubstituted  (cytosol)

453. isopentadecanoyl-lipoteichoic acid synthesis (n=24), linked, unsubstituted (rxn10295), EC 2.7.8.12
   24 CDPglycerol + Diglucosyl-1,2 diisopentadecanoylglycerol → 24 CMP + Isopentadecanoyllipoteichoic acid (n=24), linked, unsubstituted  (cytosol)

454. anteisopentadecanoyl-lipoteichoic acid synthesis (n=24), linked, unsubstituted (rxn10296), EC 2.7.8.12
   24 CDPglycerol + Diglucosyl-1,2 dianteisopentadecanoylglycerol → 24 CMP + Anteisopentadecanoyllipoteichoic acid (n=24), linked, unsubstituted  (cytosol)

455. isohexadecanoyl-lipoteichoic acid synthesis (n=24), linked, unsubstituted (rxn10297), EC 2.7.8.12
   24 CDPglycerol + Diglucosyl-1,2 diisohexadecanoylglycerol → 24 CMP + Isohexadecanoyllipoteichoic acid (n=24), linked, unsubstituted  (cytosol)

456. fatty-acid--CoA ligase (Iso-C14:0) (rxn10404), EC 6.2.1.3
   ATP + CoA + H+ + fa1 → PPi + AMP + Iso-C14:0 CoA  (cytosol)

457. fatty-acid--CoA ligase (anteiso-C15:0) (rxn10405), EC 6.2.1.3
   ATP + CoA + H+ + fa4 → PPi + AMP + Anteiso-C15:0 CoA  (cytosol)

458. fatty-acid--CoA ligase (Iso-C15:0) (rxn10406), EC 6.2.1.3
   ATP + CoA + H+ + fa3 → PPi + AMP + Iso-C15:0 CoA  (cytosol)

459. fatty-acid--CoA ligase (Iso-C16:0) (rxn10407), EC 6.2.1.3
   ATP + CoA + H+ + fa6 → PPi + AMP + Iso-C16:0 CoA  (cytosol)

460. fatty-acid--CoA ligase (anteiso-C17:0) (rxn10408), EC 6.2.1.3
   ATP + CoA + H+ + fa12 → PPi + AMP + Anteiso-C17:0 CoA  (cytosol)

461. fatty-acid--CoA ligase (Iso-C17:0) (rxn10409), EC 6.2.1.3
   ATP + CoA + H+ + fa11 → PPi + AMP + Iso-C17:0 CoA  (cytosol)

462. S-Adenosyl-L-methionine:tRNA (guanine-N1-)-methyltransferase (rxn11548), EC 2.1.1.31
   S-Adenosyl-L-methionine + tRNA guanine → S-Adenosyl-homocysteine + H+ + tRNA containing N1-methylguanine  (cytosol)

463. S-Adenosyl-L-methionine:tRNA (guanine-N7-)-methyltransferase (rxn11550), EC 2.1.1.33
   S-Adenosyl-L-methionine + tRNA guanine → S-Adenosyl-homocysteine + tRNA containing N7-methylguanine  (cytosol)

464. rxn11599, EC 3.5.2.6
   H2O + Penicillin G → H+ + Benzylpenicilloic acid  (cytosol)

465. D-threonine acetaldehyde-lyase (glycine-forming) (rxn11729), EC 4.1.2.42
   D-Threonine → Glycine + Acetaldehyde  (cytosol)

466. rxn11730, EC 4.1.2.42
   D-Allothreonine → Glycine + Acetaldehyde  (cytosol)

467. ferrochelatase (rxn12218)
   Fe2+ + Protoporphyrin ⇌ Heme + 2 H+  (cytosol)

468. adenine phosphoribosyltransferase (rxn12778), EC 2.4.2.7
   PPi + AICAR ⇌ PRPP + C04051  (cytosol)

469. 3-Hydroxybutyryl-CoA-hydratase (rxn13420)
   H2O + Crotonyl-CoA ⇌ 3-Hydroxybutyryl-CoA  (cytosol)

470. 3-Hydroxybutyryl-CoA-reductase (rxn13421)
   NAD + 3-Hydroxybutyryl-CoA ⇌ NADH + H+ + Acetoacetyl-CoA  (cytosol)

471. ferredoxin-NADP reductase (rxn13705), EC 1.18.1.2
   NADP + H+ + ferrodoxin (reduced form 4:2) ⇌ NADPH + ferrodoxin (oxidized form 4:2)  (cytosol)

472. proline oxidase (rxn13741), EC 1.5.1.2
   L-Proline + Ubiquinone-8 → H+ + 1-Pyrroline-5-carboxylate + Ubiquinol-8  (cytosol)

473. Peptidoglycan subunit synthesis (rxn13936)
   2 Undecaprenyl-diphospho-N-acetylmuramoyl--N-acetylglucosamine-L-ala-D-glu-meso-2-6-diaminopimeloyl-D-ala-D-ala → 2 H+ + 2 Bactoprenyl diphosphate + two linked disacharide pentapeptide murein units (uncrosslinked, middle of chain)  (cytosol)

474. ATP:N-acetyl-D-hexosamine 1-phosphotransferase (rxn14093), EC 2.7.1.162
   ATP + N-Acetyl-D-hexosamine ⇌ ADP + N-Acetyl-alpha-D-hexosamine 1-phosphate  (cytosol)

475. [enzyme]-S-sulfanylcysteine:tRNA-uridine sulfurtransferase(ATP-hydrolysing) (rxn14132), EC 2.8.1.4
   ATP + tRNA uridine + C15812 ⇌ PPi + AMP + C15811 + tRNA containing s2U  (cytosol)

476. ATP:[protein]-L-tyrosine O-phosphotransferase (receptor-type) (rxn06181), EC 2.7.10.1, 2.7.10.2, 2.7.12.1, 2.7.12.2
   ATP + Protein tyrosine → ADP + Protein tyrosine phosphate  (cytosol)

477. Protein-tyrosine-phosphate phosphohydrolase (rxn06182), EC 3.1.3.48
   H2O + Protein tyrosine phosphate → Phosphate + H+ + Protein tyrosine  (cytosol)